One subsystem of 1747.94 (emmamglass/PATHGENN), a genome-scale metabolic model of Cutibacterium acnes: 13 reactions and 26 genes.
The model file names no subsystems; reactions are grouped by the subsystem or pathway that their identifiers have in BiGG, VMH, KEGG or MetaCyc, so a group may be only a fragment of its pathway.
Identifiers like pad:TIIST44_04435 are KEGG genes, often of other species, which seem to stand in for this genome's matching genes.

- D-Allose 6-phosphate <-> Allulose 6-phosphate in the cytosol. D-Allose-6-Phosphate Aldose-Ketose-Isomerase (EC 5.3.1.-), encoded by pad:TIIST44_04435 or pad:TIIST44_00925.
- Sorbitol + Protein N-pros-phosphohistidine <-> D-mannitol-1-phosphate + Protein histidine in the cytosol. Protein-N(pai)-phosphohistidine:sugar N(pai)-phosphotransferase (EC 2.7.1.69), encoded by pac:PPA1486 or cacn:RN83_07885 or pad:TIIST44_00415.
- D-Mannitol + Protein N-pros-phosphohistidine <-> 1-O-phosphonato-D-mannitol + Protein histidine in the cytosol. Protein-N(pai)-phosphohistidine:sugar N(pai)-phosphotransferase (EC 2.7.1.69), encoded by pad:TIIST44_10055 or dat:HRM2_08670.
- D-Fructose + Protein N-pros-phosphohistidine <-> D-fructose-1-phosphate + Protein histidine in the cytosol. Protein-N(pai)-phosphohistidine:sugar N(pai)-phosphotransferase (EC 2.7.1.69), encoded by pad:TIIST44_03970 or pav:TIA2EST22_00715 or pad:TIIST44_03975.
- D-fructose-1-phosphate <-> Glycerone-phosphate + D-Glyceraldehyde in the cytosol. D-Fructose 1-phosphate D-glyceraldehyde-3-phosphate-lyase (EC 4.1.2.13), encoded by pad:TIIST44_02895 or pad:TIIST44_02835.
- L-Fuculose1-phosphate <-> L-Lactaldehyde + Glycerone-phosphate in the cytosol. L-Fuculose-1-Phosphate Lactaldehyde-Lyase (EC 4.1.2.17), encoded by pad:TIIST44_04450.
- D-Glyceraldehyde + ATP <-> Glyceraldehyde3-phosphate + ADP + H+ in the cytosol. ATP:D-glyceraldehyde 3-phosphotransferase (EC 2.7.1.28), encoded by pak:HMPREF0675_3688.
- D-Mannose1-phosphate + GTP -> GDP-mannose + PPi in the cytosol. Mannose-1-Phosphate Guanylyltransferase (EC 2.7.7.13), encoded by pac:PPA1696.
- D-Mannose1-phosphate <-> D-mannose-6-phosphate in the cytosol. D-Mannose 6-phosphate 1,6-phosphomutase (EC 5.4.2.8), encoded by pad:TIIST44_01435 or aaci:ASQ49_01145.
- D-mannose-6-phosphate <-> 6-O-phosphonato-beta-D-fructofuranose in the cytosol. D-mannose-6-phosphate aldose-ketose-isomerase (EC 5.3.1.8), encoded by ace:Acel_0467 or pad:TIIST44_06995 or pad:TIIST44_04645.
- PPi + 6-O-phosphonato-beta-D-fructofuranose <-> Phosphate + H+ + 1,6-di-O-phosphonato-beta-D-fructofuranose in the cytosol. Diphosphate:Beta-D-Fructose-6-Phosphate 1-Phosphotransferase (EC 2.7.1.90), encoded by pad:TIIST44_09180 or cacn:RN83_00880.
- NAD + Sorbitol <-> NADH + H+ + D-Fructose in the cytosol. D-Glucitol:NAD+ 2-oxidoreductase (EC 1.1.1.124, 1.1.1.138, 1.1.1.14), encoded by pad:TIIST44_10060 or pad:TIIST44_04755 or pad:TIIST44_11390.
- Levan + H2O <-> D-Fructose in the cytosol. beta-D-Fructan fructohydrolase (EC 3.2.1.80), encoded by marf:CJ739_2575.

Genes: pad:TIIST44_04435, pad:TIIST44_00925, pac:PPA1486, cacn:RN83_07885, pad:TIIST44_00415, pak:HMPREF0675_3688, pac:PPA1696, pad:TIIST44_09180, cacn:RN83_00880, pad:TIIST44_10055, dat:HRM2_08670, pad:TIIST44_01435, aaci:ASQ49_01145, pad:TIIST44_10060, pad:TIIST44_04755, pad:TIIST44_11390, marf:CJ739_2575, pad:TIIST44_02895, pad:TIIST44_02835, pad:TIIST44_03970, pav:TIA2EST22_00715, pad:TIIST44_03975, ace:Acel_0467, pad:TIIST44_06995, pad:TIIST44_04645, pad:TIIST44_04450

Subsystem: Fructose and mannose metabolism